One subsystem of AGORA2 Escherichia coli KTE15, a genome-scale metabolic model of Escherichia coli KTE15, version 2.01: 24 reactions and 46 genes.

reaction | equation | compartment | EC | gene rule | PMID
O3-Acetyl-L-serine acetate-lyase (adding 3,4-dihydroxypyridin-1-yl) | 3,4-Dihydroxypyridine + O-Acetyl-L-serine ⇌ 3-(3,4-Dihydroxypyridin-1-yl)-L-alanine + Acetate + 2 H+ | cytosol | - | WCU_RS10195 or WP_000066002.1 | -
aspartate kinase, irreversible | L-aspartate + ATP → 4-Phospho-L-aspartate + ADP | cytosol | - | 1169334.3.4157.peg or 1169334.3.4250.peg or 1169334.3.4908.peg | -
aspartate-semialdehyde dehydrogenase | L-Aspartate 4-semialdehyde + NADP+ + phosphate ⇌ 4-Phospho-L-aspartate + H+ + NADPH | cytosol | 1.2.1.11 | 1169334.3.3621_2.peg | -
Choline sulfate sulfohydrolase | Choline sulfate + H2O → Choline + H+ + sulfate | cytosol | 3.1.6.6 | WCU_RS05760 | -
choline dehydrogenase | Choline + NAD+ → betaine aldehyde + H+ + NADH | cytosol | 1.1.1.-, 1.1.1.1 | (WCU_RS23650 or WP_001159126.1) or (WCU_RS18495 or WP_001519241.1 or WP_000234751.1 or WP_000737378.1 or WCU_RS04725 or WP_001058819.1 or WCU_RS06230 or WCU_RS17620 or WCU_RS01865 or WCU_RS21810 or WCU_RS23585) | -
betaine-aldehyde dehydrogenase | betaine aldehyde + H2O + NAD+ → glycine betaine + 2 H+ + NADH | cytosol | 1.2.1.8 | WCU_RS23645 | -
betaine-aldehyde dehydrogenase | betaine aldehyde + H2O + NADP+ → glycine betaine + 2 H+ + NADPH | cytosol | 1.2.1.8 | WCU_RS23645 | -
homoserine dehydrogenase (NADH) | L-homoserine + NAD+ ⇌ L-Aspartate 4-semialdehyde + H+ + NADH | cytosol | 1.1.1.3 | 1169334.3.4157_1.peg or 1169334.3.4908_1.peg | -
homoserine dehydrogenase (NADPH) | L-homoserine + NADP+ ⇌ L-Aspartate 4-semialdehyde + H+ + NADPH | cytosol | 1.1.1.3 | 1169334.3.4157.peg or 1169334.3.4908.peg | -
homoserine kinase | ATP + L-homoserine → ADP + H+ + O-phosphonato-L-homoserine(2-) | cytosol | 2.7.1.39 | 1169334.3.4909_6.peg | -
Threonine Synthase | H2O + O-phosphonato-L-homoserine(2-) → phosphate + L-threonine | cytosol | 4.2.3.1 | 1169334.3.4910.peg | -
Threonine aldolase | L-threonine → Acetaldehyde + Glycine | cytosol | - | 1169334.3.655.peg | -
glycine-cleavage complex | Glycine + H+ + Lipoylprotein → S-Aminomethyldihydrolipoylprotein + CO2 | cytosol | 1.4.4.2 | WCU_RS10570 | -
glycine cleavage complex | S-Aminomethyldihydrolipoylprotein + 5,6,7,8-Tetrahydrofolate → Dihydrolipolprotein + 5,10-Methylenetetrahydrofolate + Ammonium | cytosol | 2.1.2.10 | (WCU_RS10565 and WCU_RS10560) or (WP_001028626.1 or WCU_RS12630) | -
glycine-cleavage complex | Dihydrolipolprotein + NAD+ → H+ + Lipoylprotein + NADH | cytosol | 1.8.1.4 | WCU_RS00425 or (WCU_RS10565 and WCU_RS10570) or (unknown gene and WCU_RS10565 and unknown gene) | -
Glycine Hydroxymethyltransferase, Reversible | L-serine + 5,6,7,8-Tetrahydrofolate ⇌ Glycine + H2O + 5,10-Methylenetetrahydrofolate | cytosol | 2.1.2.1 | 1169334.3.2482.peg | -
glycine C-acetyltransferase | Acetyl-CoA + Glycine ⇌ L-2-amino-3-oxobutanoic acid + CoA | cytosol | 2.3.1.29 | 1169334.3.2978_5.peg or 1169334.3.3818_4.peg | -
L-threonine dehydrogenase | NAD+ + L-threonine → L-2-amino-3-oxobutanoic acid + H+ + NADH | cytosol | 1.1.1.103 | 1169334.3.3817.peg | -
L-Threonine Deaminase | L-threonine → 2-Oxobutanoate + Ammonium | cytosol | 4.3.1.19 | 1169334.3.3134_2.peg or 1169334.3.3969_3.peg | -
O-carbamoyl-L-serine ammonia-lyase (decarboxylating; pyruvate-forming) | H2O + H+ + O-Carbamoyl-L-serine ⇌ CO2 + 2 Ammonium + Pyruvate | cytosol | - | WP_000626404.1 | -
3-Phospho-D-glycerateNAD+ 2-oxidoreductase | 3-Phospho-D-glycerate + NAD+ ⇌ 3-phosphonatooxypyruvate(3-) + H+ + NADH | cytosol | 1.1.1.95 | 1169334.3.2792.peg or 1169334.3.912.peg | -
Phosphoserine Transaminase | 3-phosphonatooxypyruvate(3-) + L-glutamate → 2-Oxoglutarate + O-Phospho-L-serine | cytosol | 2.6.1.52 | 1169334.3.699_2.peg | -
Phosphoserine Phosphatase (L-Serine) | H2O + O-Phospho-L-serine → phosphate + L-serine | cytosol | 3.1.3.3 | 1169334.3.2493_6.peg or 1169334.3.4889_4.peg | -
d_Serine deaminase | D-serine → Ammonium + Pyruvate | cytosol | 4.3.1.18 | WP_000426396.1 or WCU_RS13185 | -

Genes: WCU_RS10195, WP_000066002.1, 1169334.3.3621_2.peg, 1169334.3.4157.peg, 1169334.3.4250.peg, 1169334.3.4908.peg, WCU_RS23645, WCU_RS23650, WP_001159126.1, WCU_RS18495, WP_001519241.1, WP_000234751.1, WP_000737378.1, WCU_RS04725, WP_001058819.1, WCU_RS06230, WCU_RS17620, WCU_RS01865, WCU_RS21810, WCU_RS23585, WCU_RS05760, WCU_RS10570, WCU_RS10565, WCU_RS10560, WP_001028626.1, WCU_RS12630, WCU_RS00425, 1169334.3.2482.peg, 1169334.3.2978_5.peg, 1169334.3.3818_4.peg, 1169334.3.4157_1.peg, 1169334.3.4908_1.peg, 1169334.3.4909_6.peg, WP_000626404.1, 1169334.3.2792.peg, 1169334.3.912.peg, 1169334.3.699_2.peg, 1169334.3.2493_6.peg, 1169334.3.4889_4.peg, WP_000426396.1, WCU_RS13185, 1169334.3.655.peg, 1169334.3.3817.peg, 1169334.3.3134_2.peg, 1169334.3.3969_3.peg, 1169334.3.4910.peg

Subsystem: Glycine, serine, alanine, and threonine metabolism